# Toluene degradation - Streptomyces sp. S1D4-11
KEGG pathway stsd00623
Organism: Streptomyces sp. S1D4-11 (Prokaryotes > Bacteria > Actinomycetota > Streptomyces)
Projected from a reference pathway through KEGG orthologs, so not all of it need apply to this organism.
Class: Metabolism > Xenobiotics biodegradation and metabolism

[Toluene degradation, toluene => benzoate (module M00538, partly present)]
(1) Toluene => Benzyl alcohol. Reaction R02550. No gene is listed for this step.
(2) Benzyl alcohol => Benzaldehyde. Benzyl alcohol + NAD+ <=> Benzaldehyde + NADH + H+ (R01763, EC 1.1.1.90). Catalysed by aryl-alcohol dehydrogenase: HEP87_47300.
(3) Benzaldehyde => Benzoate. Benzaldehyde + NAD+ + H2O <=> Benzoate + NADH + H+ (R01419, EC 1.2.1.28). Catalysed by benzaldehyde dehydrogenase (NAD): HEP87_46210.

[Further reactions]
* Benzylsuccinate => Benzylsuccinyl-CoA. Benzylsuccinate + Succinyl-CoA <=> Benzylsuccinyl-CoA + Succinate (R05588, EC 2.8.3.15). Catalysed by benzylsuccinate CoA-transferase BbsE subunit: HEP87_55035.
* E-Phenylitaconyl-CoA => (2S)-[(R)-Hydroxy(phenyl)methyl]succinyl-CoA. E-Phenylitaconyl-CoA + H2O <=> (2S)-[(R)-Hydroxy(phenyl)methyl]succinyl-CoA (R05599, EC 4.2.1.180). Catalysed by (E)-benzylidenesuccinyl-CoA hydratase: HEP87_54950.
* 3-Hydroxybenzaldehyde => 3-Hydroxybenzoate. 3-Hydroxybenzaldehyde + NAD+ + H2O <=> 3-Hydroxybenzoate + NADH + H+ (R07667, EC 1.2.1.28). Catalysed by benzaldehyde dehydrogenase (NAD): HEP87_46210.
* 4-Hydroxybenzaldehyde => 4-Hydroxybenzoate. 4-Hydroxybenzaldehyde + NAD+ + H2O <=> 4-Hydroxybenzoate + NADH + H+ (R01293, EC 1.2.1.28). Catalysed by benzaldehyde dehydrogenase (NAD): HEP87_46210.
* 3-Chloro-2-methyldienelactone => 3-Chloro-2-methylmaleylacetate. 3-Chloro-2-methyldienelactone + H2O <=> 3-Chloro-2-methylmaleylacetate (R09220, EC 3.1.1.45). Catalysed by carboxymethylenebutenolidase: HEP87_43435.
* 2-Chloro-5-methyl-cis-dienelactone => 2-Chloro-5-methylmaleylacetate. 2-Chloro-5-methyl-cis-dienelactone + H2O <=> 2-Chloro-5-methylmaleylacetate (R09222, EC 3.1.1.45). Catalysed by carboxymethylenebutenolidase: HEP87_43435.
* 2-Chloro-5-methylmaleylacetate => 5-Methylmaleylacetate. 2-Chloro-5-methylmaleylacetate + NADH + H+ <=> 5-Methylmaleylacetate + NAD+ + Hydrochloric acid (R09223, EC 1.3.1.32). Catalysed by maleylacetate reductase: HEP87_58005.
* 5-Methylmaleylacetate => 2-Methyl-3-oxoadipate. 5-Methylmaleylacetate + NADH + H+ <=> 2-Methyl-3-oxoadipate + NAD+ (R09224, EC 1.3.1.32). Catalysed by maleylacetate reductase: HEP87_58005.
